One subsystem of Path2Models BMID000000142774, a genome-scale metabolic model of Flexibacter litoralis (strain ATCC 23117 / DSM 6794 / NBRC 15988 / NCIMB 1366 / Sio-4): 19 reactions and 22 genes.
The model assigns no subsystems; reactions are grouped by the KEGG pathway of their KEGG reaction, so a group may be only a fragment of its pathway. Arrows are two-way because the pipeline did not curate directions.

- acetoacetate + succinyl-CoA(5-) <=> acetoacetyl-CoA(4-) + succinate(2-) in the intracellular. succinyl-CoA:acetoacetate CoA-transferase (EC 2.8.3.5), encoded by Fleli_2795 or Fleli_2796. KEGG R00410.
- CoA + acetoacetyl-CoA(4-) <=> 2 acetyl-CoA(4-) in the intracellular. Acetyl-CoA:acetyl-CoA C-acetyltransferase (EC 2.3.1.16, 2.3.1.9), encoded by Fleli_1909. KEGG R00238.
- H(+) + CoA + (3S)-3-hydroxy-3-methylglutaryl-CoA(5-) <=> acetoacetyl-CoA(4-) + H2O + acetyl-CoA(4-) in the intracellular. acetyl-CoA:acetoacetyl-CoA C-acetyltransferase (thioester-hydrolysing, carboxymethyl-forming) (EC 2.3.3.10, 4.1.3.5), encoded by Fleli_3438. KEGG R01978.
- acetoacetate + acetyl-CoA(4-) <=> (3S)-3-hydroxy-3-methylglutaryl-CoA(5-) in the intracellular. (S)-3-hydroxy-3-methylglutaryl-CoA acetoacetate-lyase (acetyl-CoA-forming) (EC 4.1.3.4), encoded by Fleli_0554. KEGG R01360.
- H2O + 3-methylglutaconyl-CoA <=> (3S)-3-hydroxy-3-methylglutaryl-CoA(5-) in the intracellular. (S)-3-Hydroxy-3-methylglutaryl-CoA hydro-lyase (trans-3-methylglutaconyl-CoA-forming) (EC 4.2.1.18), encoded by Fleli_3451. KEGG R02085.
- succinyl-CoA(5-) <=> (R)-methylmalonyl-CoA(5-) in the intracellular. (R)-Methylmalonyl-CoA CoA-carbonylmutase (EC 5.4.99.2), encoded by Fleli_0025 or Fleli_0690 or Fleli_1246. KEGG R00833.
- (R)-methylmalonyl-CoA(5-) <=> (S)-methylmalonyl-CoA(5-) in the intracellular. Methylmalonyl-CoA epimerase (EC 5.1.99.1), encoded by Fleli_3147. KEGG R02765.
- H(+) + (S)-methylmalonyl-CoA(5-) + ADP + phosphate <=> ATP + bicarbonate + propionyl-CoA(4-) in the intracellular. Propanoyl-CoA:carbon-dioxide ligase (ADP-forming) (EC 6.4.1.3), encoded by Fleli_2133. KEGG R01859.
- H2O + L-isoleucine zwitterion + dioxygen <=> NH4(+) + hydrogen peroxide + (S)-3-methyl-2-oxovalerate in the intracellular. L-Isoleucine:oxygen oxidoreductase (deaminating) (EC 1.4.3.2), encoded by Fleli_0251 or Fleli_3194. KEGG R02197.
- 2-oxoglutarate + L-isoleucine zwitterion <=> (S)-3-methyl-2-oxovalerate + L-glutamate in the intracellular. L-Isoleucine:2-oxoglutarate aminotransferase (EC 2.6.1.42, 2.6.1.67), encoded by Fleli_0251 or Fleli_3194 or Fleli_1154. KEGG R02199.
- 2 H(+) + (S)-3-methyl-2-oxovalerate + Thiamine diphosphate <=> CO(2) + 2-Methyl-1-hydroxybutyl-TPP in the intracellular. R07603 (EC 1.2.4.4), encoded by Fleli_1910 or Fleli_3779. KEGG R07603.
- H(+) + [Dihydrolipoyllysine-residue (2-methylpropanoyl)transferase] S-(2-methylbutanoyl)dihydrolipoyllysine + Thiamine diphosphate <=> 2-Methyl-1-hydroxybutyl-TPP + Enzyme N6-(lipoyl)lysine in the intracellular. R07604 (EC 1.2.4.4), encoded by Fleli_1910 or Fleli_3779. KEGG R07604.
- H(+) + NADH(2-) + Enzyme N6-(lipoyl)lysine <=> dihydrolipoylprotein + NAD(+) in the intracellular. enzyme N6-(dihydrolipoyl)lysine:NAD+ oxidoreductase (EC 1.8.1.4), encoded by Fleli_1910 or Fleli_3779 or Fleli_0218 or Fleli_1168 or Fleli_3692 or Fleli_0115 or Fleli_0138 or Fleli_1620. KEGG R07618.
- dihydrolipoylprotein + 2-methylbutanoyl-CoA <=> CoA + [Dihydrolipoyllysine-residue (2-methylpropanoyl)transferase] S-(2-methylbutanoyl)dihydrolipoyllysine in the intracellular. (S)-2-methylbutanoyl-CoA:enzyme N6-(dihydrolipoyl)lysine S-(2-methylbutanoyl)transferase (EC 2.3.1.168), encoded by Fleli_1910 or Fleli_3779. KEGG R03174.
- H2O + (3R)-beta-leucine zwitterion + NAD(+) <=> H(+) + NADH(2-) + NH4(+) + 3-oxo-4-methylpentanoate in the intracellular. (3R)-beta-leucine:NAD+ oxidoreductase(deaminating) (EC 1.4.1.9), encoded by Fleli_1154. KEGG R03960.
- H(+) + NADH(2-) + NH4(+) + 4-methyl-2-oxopentanoate <=> L-leucine zwitterion + H2O + NAD(+) in the intracellular. L-leucine:NAD+ oxidoreductase (deaminating) (EC 1.4.1.9), encoded by Fleli_1154 or Fleli_0251 or Fleli_3194. KEGG R01088.
- 4-methyl-2-oxopentanoate + L-glutamate <=> L-leucine zwitterion + 2-oxoglutarate in the intracellular. L-Leucine:2-oxoglutarate aminotransferase (EC 2.6.1.42, 2.6.1.6, 2.6.1.67), encoded by Fleli_0251 or Fleli_3194 or Fleli_1154. KEGG R01090.
- 3-methyl-2-oxobutanoate + L-glutamate <=> L-valine zwitterion + 2-oxoglutarate in the intracellular. L-Valine:2-oxoglutarate aminotransferase (EC 2.6.1.42, 2.6.1.6), encoded by Fleli_0251 or Fleli_3194 or Fleli_1154. KEGG R01214.
- H(+) + NADH(2-) + NH4(+) + 3-methyl-2-oxobutanoate <=> L-valine zwitterion + H2O + NAD(+) in the intracellular. L-Valine:NAD+ oxidoreductase(deaminating) (EC 1.4.1.23, 1.4.1.9), encoded by Fleli_1154 or Fleli_0251 or Fleli_3194. KEGG R01434.

Subsystem: Valine, leucine and isoleucine degradation